Alanine, aspartate and glutamate metabolism in Thioalkalivibrio nitratireducens DSM 14787
Subsystem of KBase model GCF_000321415.2, a genome-scale metabolic model of Thioalkalivibrio nitratireducens DSM 14787. It holds 14 reactions and 20 genes.
The model file names no subsystems; reactions are grouped by the subsystem or pathway that their identifiers have in BiGG, VMH, KEGG or MetaCyc, so a group may be only a fragment of its pathway.

1. L-Aspartic acid:oxygen oxidoreductase (deaminating) (rxn00262_c0), EC 1.4.3.16, 1.4.3.2
   H2O + O2 + L-Aspartate → NH3 + H2O2 + Oxaloacetate  (cytosol)
   Genes: TVNIR_RS03800

2. L-Aspartate:2-oxoglutarate aminotransferase (rxn00260_c0), EC 2.6.1.1
   2-Oxoglutarate + L-Aspartate ⇌ L-Glutamate + Oxaloacetate  (cytosol)
   Genes: TVNIR_RS08360 and TVNIR_RS07575 and TVNIR_RS13930

3. L-glutamine:D-fructose-6-phosphate isomerase (deaminating) (rxn00555_c0), EC 2.6.1.16
   L-Glutamine + D-fructose-6-phosphate ⇌ L-Glutamate + D-Glucosamine phosphate  (cytosol)
   Genes: TVNIR_RS17640

4. L-Glutamate:NAD+ oxidoreductase (deaminating) (rxn00182_c0), EC 1.4.1.2, 1.4.1.3, 1.4.1.4
   H2O + NAD + L-Glutamate ⇌ NADH + NH3 + 2-Oxoglutarate + H+  (cytosol)
   Genes: TVNIR_RS07220

5. L-Glutamate:NADP+ oxidoreductase (deaminating) (rxn00184_c0), EC 1.4.1.3, 1.4.1.4
   H2O + NADP + L-Glutamate ⇌ NADPH + NH3 + 2-Oxoglutarate + H+  (cytosol)
   Genes: TVNIR_RS07220 and TVNIR_RS06160

6. L-Glutamate:NADP+ oxidoreductase (transaminating) (rxn00085_c0), EC 1.4.1.13
   NADP + 2 L-Glutamate ⇌ NADPH + 2-Oxoglutarate + L-Glutamine + H+  (cytosol)
   Genes: TVNIR_RS07285 and TVNIR_RS02850 and TVNIR_RS07185 and TVNIR_RS07280

7. L-aspartate:L-glutamine amido-ligase (AMP-forming) (rxn00416_c0), EC 6.3.5.4
   H2O + ATP + L-Aspartate + L-Glutamine → PPi + AMP + L-Glutamate + 2 H+ + L-Asparagine  (cytosol)
   Genes: TVNIR_RS05615 and TVNIR_RS17785

8. L-Glutamate:ammonia ligase (ADP-forming) (rxn00187_c0), EC 6.3.1.2
   ATP + NH3 + L-Glutamate → ADP + Phosphate + L-Glutamine + H+  (cytosol)
   Genes: TVNIR_RS17245

9. L-Glutamine amidohydrolase (rxn00189_c0), EC 3.5.1.2, 3.5.1.38, 6.3.5.4
   H2O + L-Glutamine → NH3 + L-Glutamate  (cytosol)
   Genes: TVNIR_RS11705

10. L-Alanine:glyoxylate aminotransferase (rxn00272_c0), EC 2.6.1.44
   L-Alanine + Glyoxalate ⇌ Pyruvate + Glycine  (cytosol)
   Genes: TVNIR_RS13640

11. L-Alanine:NAD+ oxidoreductase (deaminating) (rxn00278_c0), EC 1.4.1.1
   H2O + NAD + L-Alanine ⇌ NADH + NH3 + Pyruvate + H+  (cytosol)
   Genes: TVNIR_RS14410

12. L-Citrulline:L-aspartate ligase (AMP-forming) (rxn01434_c0), EC 6.3.4.5
   ATP + L-Aspartate + Citrulline ⇌ PPi + AMP + 2 H+ + L-Argininosuccinate  (cytosol)
   Genes: TVNIR_RS12570

13. 2-(Nomega-L-arginino)succinate arginine-lyase (fumarate-forming) (rxn00802_c0), EC 4.3.2.1
   L-Argininosuccinate ⇌ L-Arginine + Fumarate  (cytosol)
   Genes: TVNIR_RS18150

14. L-Aspartate ammonia-lyase (rxn00347_c0), EC 3.5.1.38, 4.3.1.1
   L-Aspartate ⇌ NH3 + Fumarate  (cytosol)
   Genes: TVNIR_RS08380